1196180.3 (emmamglass/PATHGENN): Terpenoid backbone biosynthesis
Organism: Listeria monocytogenes serotype 1/2a str. 02-5993
16 reactions and 20 genes.
The model file names no subsystems; reactions are grouped by the subsystem or pathway that their identifiers have in BiGG, VMH, KEGG or MetaCyc, so a group may be only a fragment of its pathway.
The model names genes by KEGG entries, such as lmo:lmo0825. These are probably homologs, not this organism's own genes.

1. Hydroxymethylglutaryl-Coa Reductase (rxn37685_c), EC 1.1.1.88
   2 NAD + CoA + Mevalonic acid <=> 2 NADH + 2 H+ + HMG-CoA  (cytosol)
   Genes: lmo:lmo0825

2. 2-C-methyl-D-erythritol 2,4-cyclodiphosphate synthase (rxn28646_c), EC 4.6.1.12
   CMP + 2-C-methyl-D-erythritol2-4-cyclodiphosphate => 2-phospho-4--cytidine5-diphospho-2-C-methyl-D-erythritol  (cytosol)
   Genes: lmn:LM5578_0278

3. Cdp-Me Kinase (rxn27525_c), EC 2.7.1.148
   4--cytidine5-diphospho-2-C-methyl-D-erythritol + ATP <=> ADP + H+ + 2-phospho-4--cytidine5-diphospho-2-C-methyl-D-erythritol  (cytosol)
   Genes: lmo:lmo0190

4. (E)-4-hydroxy-3-methylbut-2-en-1-yl-diphosphate:oxidized ferredoxin (rxn32619_c), EC 1.17.7.1
   2 H+ + 2-C-methyl-D-erythritol2-4-cyclodiphosphate + 2 Reducedferredoxin <=> 1-Hydroxy-2-methyl-2-butenyl 4-diphosphate + H2O + 2 Oxidizedferredoxin  (cytosol)
   Genes: azz:DEW08_08080 or lmo:lmo1441

5. (E)-4-hydroxy-3-methylbut-2-en-1-yl diphosphate reductase (rxn26481_c), EC 1.17.1.2
   NADH + H+ + 1-Hydroxy-2-methyl-2-butenyl 4-diphosphate => H2O + NAD + DMAPP  (cytosol)
   Genes: sth:STH1670 or piv:NCTC13079_00754 or lmn:LM5578_1593

6. Isopentenylpyrophosphate Isomerase (rxn19936_c), EC 5.3.3.2
   Isopentenyldiphosphate <=> DMAPP  (cytosol)
   Genes: lmn:LM5578_1524 or ment:CS528_02650

7. (2E,6E)-farnesyl diphosphate synthetase (rxn38135_c), EC 2.5.1.1
   Isopentenyldiphosphate + DMAPP => PPi + H+ + Geranyldiphosphate  (cytosol)
   Genes: lmo:lmo1363

8. (2E,6E)-farnesyl diphosphate synthase (rxn38104_c), EC 2.5.1.10
   Geranyldiphosphate + Isopentenyldiphosphate => PPi + H+ + Farnesyldiphosphate  (cytosol)
   Genes: lmo:lmo1363

9. Heppp Synthase (rxn29019_c), EC 2.5.1.30
   4 Isopentenyldiphosphate + Farnesyldiphosphate => all-trans-Heptaprenyl diphosphate + 4 PPi + 4 H+  (cytosol)
   Genes: lmn:LM5578_2131 or sth:STH903 or lmo:lmo1932 or lmo:lmo2641 or lmo:lmo2640

10. Trans,Trans-Farnesyl-Diphosphate:Isopentenyl-Diphosphate Farnesyltranstransferase (rxn38099_c), EC 2.5.1.29
   Isopentenyldiphosphate + Farnesyldiphosphate => PPi + H+ + Geranylgeranyl diphosphate  (cytosol)
   Genes: lmo:lmo1363

11. (E)-4-hydroxy-3-methylbut-2-en-1-yl diphosphate reductase (rxn19956_c), EC 1.17.1.2
   NADPH + H+ + 1-Hydroxy-2-methyl-2-butenyl 4-diphosphate => H2O + NADP + Isopentenyldiphosphate  (cytosol)
   Genes: sth:STH1670 or piv:NCTC13079_00754 or lmn:LM5578_1593

12. Di-Trans,Poly-Cis-Decaprenyl-Diphosphate:Isopentenyl-Diphosphate (rxn32376_c), EC 2.5.1.31
   trans,trans,cis-Geranylgeranyl diphosphate + 7 Isopentenyldiphosphate => 7 PPi + 7 H+ + Bactoprenyl diphosphate  (cytosol)
   Genes: lmo:lmo1315

13. 1-Deoxy-D-xylulose-5-phosphate isomeroreductase (rxn19646_c), EC 1.1.1.267
   2-C-methyl-D-erythritol4-phosphate + NADP <=> 1-deoxy-D-xylulose5-phosphate + NADPH + H+  (cytosol)
   Genes: lmo:lmo1317

14. ATP:(R)-mevalonate 5-phosphotransferase (rxn01607_c), EC 2.7.1.36
   ATP + Mevalonic acid <=> 5-phosphomevalonate + ADP + H+  (cytosol)

15. Atp:(R)-5-Phosphomevalonate Phosphotransferase (rxn20592_c), EC 2.7.4.2
   5-phosphomevalonate + ATP + H+ <=> 5-diphosphomevalonate + ADP  (cytosol)
   Genes: lmoe:BN418_0012

16. Atp:(R)-5-Diphosphomevalonate Carboxy-Lyase (Adding Atp; Isopentenyl-Diphosphate-Forming) (rxn00829_c), EC 4.1.1.33
   5-diphosphomevalonate + ATP => Isopentenyldiphosphate + ADP + Phosphate + CO2  (cytosol)
   Genes: lmo:lmo0011